Cardiolipin Biosynthesis CL(8:0/11:0/i-15:0/16:0) (SMP0304759)

Organism: Mus musculus
Category: Metabolite Pathway / Metabolic

Description:
Cardiolipin (CL) is an important component of the inner mitochondrial membrane where it constitutes about 20% of the total lipid composition. It is essential for the optimal function of numerous enzymes that are involved in mitochondrial energy metabolism (Wikipedia). Cardiolipin biosynthesis occurs mainly in the mitochondria, but there also exists an alternative synthesis route for CDP-diacylglycerol that takes place in the endoplasmic reticulum. This second route may supplement this pathway. All membrane-localized enzymes are coloured dark green in the image. First, dihydroxyacetone phosphate (or glycerone phosphate) from glycolysis is used by the cytosolic enzyme glycerol-3-phosphate dehydrogenase [NAD(+)] to synthesize sn-glycerol 3-phosphate. Second, the mitochondrial outer membrane enzyme glycerol-3-phosphate acyltransferase esterifies an acyl-group to the sn-1 position of sn-glycerol 3-phosphate to form 1-acyl-sn-glycerol 3-phosphate (lysophosphatidic acid or LPA). Third, the enzyme 1-acyl-sn-glycerol-3-phosphate acyltransferase converts LPA into phosphatidic acid (PA or 1,2-diacyl-sn-glycerol 3-phosphate) by esterifying an acyl-group to the sn-2 position of the glycerol backbone. PA is then transferred to the inner mitochondrial membrane to continue cardiolipin synthesis. Fourth, magnesium-dependent phosphatidate cytidylyltransferase catalyzes the conversion of PA into CDP-diacylglycerol. Fifth, CDP-diacylglycerol--glycerol-3-phosphate 3-phosphatidyltransferase synthesizes phosphatidylglycerophosphate (PGP). Sixth, phosphatidylglycerophosphatase and protein-tyrosine phosphatase dephosphorylates PGP to form phosphatidylglycerol (PG). Last, cardiolipin synthase catalyzes the synthesis of cardiolipin by transferring a phosphatidyl group from a second CDP-diacylglycerol to PG. It requires a divalent metal cation cofactor.

References:
PMID 3027100, PMID 3755721, PMID 3015943, PMID 1721057, PMID 16682971, PMID 16141072